Exchange and demand reactions in Sediminibacterium salmoneum NBRC 103935
Subsystem of EMBL GEMs Sediminibacterium salmoneum NBRC 103935, a genome-scale metabolic model of Sediminibacterium salmoneum NBRC 103935. It holds 134 reactions.

Boundary reactions, extracellular space, both ways: D-Glucose; H2O; H+; 2-Phosphoglycolate; L-Leucine; 3-Oxoadipate; L-alanine-D-glutamate-meso-2,6-diaminoheptanedioate; Chloride; L-alanine-D-glutamate-meso-2,6-diaminoheptanedioate-D-alanine; L-Arabinose; Acetaldehyde; Acetate; Phosphate; Ammonium; L-Malate; L-Arginine; Allantoin; Cys-Gly; Maltose; Maltotriose; Starch n=1200 repeat units (300 repeat units amylose, 900 repeat units amylopectin, corresponds to potatoe starch); Amylose (n=300 repeat units, alpha-1,4-glc); D Arabinose; Fe3+; L-Lysine; Ornithine; L-Aspartate; Arsenite; Arsenate; Potassium; L-Proline; Cellobiose; Methanol; Butyrate (n-C4:0); Benzoate; Calcium; Cellulose (n=4 repeating units); Choline sulfate; Citrate; Magnesium; Mn2+; Co2+; Zinc; Succinate; Formate; Oxalate; CO2; Coenzyme A; Cu2+; Cu+; O2; L-Glutamate; Decanoate (n-C10:0); Dimethyl sulfide; Dimethyl sulfoxide; Deoxyribose; Celluose (n=500 repeating units, beta-1,4 glc); Phosphoethanolamine KDO(2)-lipid (A); D-Galacturonate; Ethanolamine; Ethanol; H2; Fe2+; Fe-enterobactin; D-Fructose; L-Fucose; Fumarate; D-Glucose 1-phosphate; Sn-Glycero-3-phosphoethanolamine; Glycerophosphoglycerol; Alpha-D-Galactose 1-phosphate; D-Galactose; Reduced glutathione; D-Gluconate; D-Glucuronate; Beta-1,3/1,4-glucan (Barley, n=1500, Glc beta1->3,4 Glc); Beta-1,3/1,4-glucan (Barley, n=6, Glc beta1->3,4 Glc); Beta-1,3/1,4-glucan (Barley, n=4, Glc beta1->3,4 Glc); Glycerol 3-phosphate; D-Glyceraldehyde; Glycine betaine; Glycogen (n=1500 repeat units) (glc alpha 1,4/6 glc); Glycerol; 4-Amino-4-deoxy-L-arabinose modified core oligosaccharide lipid A (G. metallireducens, variant 2); Oxidized glutathione; Hydrogen peroxide; Guanine; Hydrogen sulfide; Protoheme; 4-Hydroxyphenylacetate; Hypoxanthine; Hexanoate (n-C6:0); L-Isoleucine; Myo-Inositol; KDO(2)-lipid IV(A); Lactose; KDO(2)-lipid (A); L-Lactate; Laminaribiose; Laminarin (n=30 repeat units, beta -1,3 glc); Maltotetraose; Melibiose; Undecaprenyl-diphospho-N-acetylmuramoyl-(N-acetylglucosamine)-L-ala-D-glu-meso-2,6-diaminopimeloyl-D-ala-D-ala; Undecaprenyl diphosphate; Nitrite; Nitrate; Undecaprenyl diphosphate galactose-rhamnose-mannose-abequose-acetyl; Octanoate (n-C8:0); Phenylacetic acid; Propionate (n-C3:0); Putrescine; Pullulan (n=1200 repeat units, alpha-1,4 and alph-1,6 bounds); Pyridoxine; Pyruvate; L-Valine; Raffinose; Ribitol; Spermidine; Urea; Salmochelin-S4; Shikimate; Sulfite; Sulfur; Thiamin; Thymine; Toluene; Thiosulfate; Undecaprenyl phosphate; Xanthosine; Xylotriose; D-Xylose; Xylobiose.
Boundary reactions, cytosol, leaves the system: 5'-deoxyribose; Lipoate (protein bound).